A KEGG organism pathway
Organism: Paenibacillus crassostreae (Prokaryotes > Bacteria > Bacilli > Paenibacillus)
The steps and any description are KEGG's general ones. This genome's genes are matched to them by orthology.
Only part of this genome's gene assignments is listed here. (part 2 of 2)

Further reactions
* 2-Oxoglutarate <=> Succinyl-CoA. 2-Oxoglutarate + CoA + NAD+ <=> Succinyl-CoA + CO2 + NADH + H+ (R08549, EC 1.2.1.105). Catalysed by 2-oxoglutarate dehydrogenase E1 component: LPB68_07730; dihydrolipoyl dehydrogenase: LPB68_01975, LPB68_03930; 2-oxoglutarate dehydrogenase E2 component (dihydrolipoamide succinyltransferase): LPB68_07725.
* L-Glutamyl-tRNA(Glu) <=> (S)-4-Amino-5-oxopentanoate. L-Glutamyl-tRNA(Glu) + NADPH + H+ <=> (S)-4-Amino-5-oxopentanoate + tRNA(Glu) + NADP+ (R04109, EC 1.2.1.70). Catalysed by glutamyl-tRNA reductase: LPB68_06655.
* (S)-4-Amino-5-oxopentanoate <=> 5-Aminolevulinate. 5-Aminolevulinate <=> (S)-4-Amino-5-oxopentanoate (R02272, EC 5.4.3.8). Catalysed by glutamate-1-semialdehyde 2,1-aminomutase: LPB68_06630, LPB68_16045.
* 5-Aminolevulinate <=> Porphobilinogen. 2 5-Aminolevulinate <=> Porphobilinogen + 2 H2O (R00036, EC 4.2.1.24). Catalysed by porphobilinogen synthase: LPB68_06635.
* Porphobilinogen <=> Hydroxymethylbilane. 4 Porphobilinogen + H2O <=> Hydroxymethylbilane + 4 Ammonia (R00084, EC 2.5.1.61). Catalysed by hydroxymethylbilane synthase: LPB68_06645.
* Hydroxymethylbilane <=> Uroporphyrinogen III. Hydroxymethylbilane <=> Uroporphyrinogen III + H2O (R03165, EC 4.2.1.75). Catalysed by uroporphyrinogen-III synthase: LPB68_13610; uroporphyrinogen III methyltransferase / synthase: LPB68_06640.
* Uroporphyrinogen III <=> Precorrin 2. 2 S-Adenosyl-L-methionine + Uroporphyrinogen III <=> 2 S-Adenosyl-L-homocysteine + Precorrin 2 (R03194, EC 2.1.1.107). Catalysed by uroporphyrin-III C-methyltransferase: LPB68_09225; uroporphyrinogen III methyltransferase / synthase: LPB68_06640.
* 3-Phospho-D-glycerate <=> 3-Phosphonooxypyruvate. 3-Phospho-D-glycerate + NAD+ <=> 3-Phosphonooxypyruvate + NADH + H+ (R01513, EC 1.1.1.95). Catalysed by D-3-phosphoglycerate dehydrogenase / 2-oxoglutarate reductase: LPB68_03715.
* Glycerone phosphate <=> Methylglyoxal. Glycerone phosphate <=> Methylglyoxal + Orthophosphate (R01016, EC 4.2.3.3). Catalysed by methylglyoxal synthase: LPB68_03280.
* D-Ribose 5-phosphate <=> 5-Phospho-alpha-D-ribose 1-diphosphate. ATP + D-Ribose 5-phosphate <=> AMP + 5-Phospho-alpha-D-ribose 1-diphosphate (R01049, EC 2.7.6.1). Catalysed by ribose-phosphate pyrophosphokinase: LPB68_11205, LPB68_11760.
* L-Serine <=> O-Acetyl-L-serine. L-Serine + Acetyl-CoA <=> O-Acetyl-L-serine + CoA (R00586, EC 2.3.1.30). Catalysed by serine O-acetyltransferase: LPB68_14705.
* Hydrogen sulfide + O-Acetyl-L-serine <=> Acetate + L-Cysteine. O-Acetyl-L-serine + Hydrogen sulfide <=> L-Cysteine + Acetate (R00897, EC 2.5.1.47). Catalysed by cysteine synthase: LPB68_11635, LPB68_13295.
* L-Serine <=> 5,10-Methylenetetrahydromethanopterin. L-Serine + 5,6,7,8-Tetrahydromethanopterin <=> 5,10-Methylenetetrahydromethanopterin + Glycine + H2O (R09099, EC 2.1.2.1). Catalysed by glycine hydroxymethyltransferase: LPB68_13915.
* 2-Phospho-D-glycerate <=> 3-Phospho-D-glycerate (R01518, EC 5.4.2.11, 5.4.2.12). Catalysed by 2,3-bisphosphoglycerate-dependent phosphoglycerate mutase: LPB68_01510, LPB68_21415; 2,3-bisphosphoglycerate-independent phosphoglycerate mutase: LPB68_11070; 2,3-bisphosphoglycerate-dependent phosphoglycerate mutase: LPB68_18085.
* alpha-D-Glucose 6-phosphate <=> beta-D-Fructose 6-phosphate (R02740, EC 5.3.1.9). Catalysed by glucose-6-phosphate isomerase: LPB68_08015.
* 4-Hydroxybenzoate <=> Phenol. 4-Hydroxybenzoate <=> Phenol + CO2 (R01238, EC 4.1.1.61). Catalysed by flavin prenyltransferase: LPB68_03550.
* 2,3-Dihydroxytoluene <=> 2-Hydroxy-6-keto-2,4-heptadienoate. 2,3-Dihydroxytoluene + Oxygen <=> 2-Hydroxy-6-keto-2,4-heptadienoate (R04089, EC 1.13.11.2). Catalysed by catechol 2,3-dioxygenase: LPB68_12795.
* Formaldehyde <=> S-(Hydroxymethyl)glutathione. Glutathione + Formaldehyde <=> S-(Hydroxymethyl)glutathione (R06982, EC 4.4.1.22). Catalysed by S-(hydroxymethyl)glutathione synthase: LPB68_21510.
* S-(Hydroxymethyl)glutathione <=> S-Formylglutathione. S-(Hydroxymethyl)glutathione + NAD+ <=> S-Formylglutathione + NADH + H+ (R06983, EC 1.1.1.284). Catalysed by S-(hydroxymethyl)glutathione dehydrogenase / alcohol dehydrogenase: LPB68_02290, LPB68_21515.
* S-Formylglutathione <=> Formate. S-Formylglutathione + H2O <=> Formate + Glutathione (R00527, EC 3.1.2.12). Catalysed by S-formylglutathione hydrolase: LPB68_21525, LPB68_21570.
* D-Gluconic acid <=> 6-Phospho-D-gluconate. ATP + D-Gluconic acid <=> ADP + 6-Phospho-D-gluconate (R01737, EC 2.7.1.12). Catalysed by gluconokinase: LPB68_19155.
* 2-Dehydro-3-deoxy-D-gluconate <=> (4S)-4,6-Dihydroxy-2,5-dioxohexanoate. 2-Dehydro-3-deoxy-D-gluconate + NAD+ <=> (4S)-4,6-Dihydroxy-2,5-dioxohexanoate + NADH + H+ (R01542, EC 1.1.1.127). Catalysed by 2-dehydro-3-deoxy-D-gluconate 5-dehydrogenase: LPB68_15460.
* L-Aspartate 4-semialdehyde <=> (2S,4S)-4-Hydroxy-2,3,4,5-tetrahydrodipicolinate. L-Aspartate 4-semialdehyde + Pyruvate <=> (2S,4S)-4-Hydroxy-2,3,4,5-tetrahydrodipicolinate + H2O (R10147, EC 4.3.3.7). Catalysed by 4-hydroxy-tetrahydrodipicolinate synthase: LPB68_20130.
* 3-Hydroxypimeloyl-CoA <=> 3-Oxopimeloyl-CoA. 3-Hydroxypimeloyl-CoA + NAD+ <=> 3-Oxopimeloyl-CoA + NADH + H+ (R05305, EC 1.1.1.35). Catalysed by 3-hydroxyacyl-CoA dehydrogenase: LPB68_06015.
* 3-Oxopimeloyl-CoA <=> Glutaryl-CoA. 3-Oxopimeloyl-CoA + CoA <=> Glutaryl-CoA + Acetyl-CoA (R05586, EC 2.3.1.16). Catalysed by acetyl-CoA acyltransferase: LPB68_06010.
* D-Tagaturonate <=> D-Fructuronate (R11624, EC 5.1.2.7). Catalysed by tagaturonate epimerase: LPB68_19175.
* Xanthine <=> Urate. Xanthine + NAD+ + H2O <=> Urate + NADH + H+ (R02103, EC 1.17.1.4). Catalysed by xanthine dehydrogenase molybdenum-binding subunit: LPB68_13735; xanthine dehydrogenase FAD-binding subunit: LPB68_13730; xanthine dehydrogenase iron-sulfur-binding subunit: LPB68_13740.
* Urate <=> 5-Hydroxyisourate. Urate + Oxygen + H2O <=> 5-Hydroxyisourate + Hydrogen peroxide (R02106, EC 1.7.3.3). Catalysed by urate oxidase / 2-oxo-4-hydroxy-4-carboxy-5-ureidoimidazoline decarboxylase: LPB68_13750.
* 5-Hydroxyisourate <=> 5-Hydroxy-2-oxo-4-ureido-2,5-dihydro-1H-imidazole-5-carboxylate. 5-Hydroxyisourate + H2O <=> 5-Hydroxy-2-oxo-4-ureido-2,5-dihydro-1H-imidazole-5-carboxylate (R06601, EC 3.5.2.17). Catalysed by 5-hydroxyisourate hydrolase: LPB68_13755.
* 5-Hydroxy-2-oxo-4-ureido-2,5-dihydro-1H-imidazole-5-carboxylate <=> (S)-Allantoin. 5-Hydroxy-2-oxo-4-ureido-2,5-dihydro-1H-imidazole-5-carboxylate <=> (S)-Allantoin + CO2 (R06604, EC 4.1.1.97). Catalysed by urate oxidase / 2-oxo-4-hydroxy-4-carboxy-5-ureidoimidazoline decarboxylase: LPB68_13750.
* (S)-Allantoin <=> Allantoate. (S)-Allantoin + H2O <=> Allantoate (R02425, EC 3.5.2.5). Catalysed by allantoinase: LPB68_13760.
* Ammonia <=> L-Glutamine. ATP + L-Glutamate + Ammonia <=> ADP + Orthophosphate + L-Glutamine (R00253, EC 6.3.1.2). Catalysed by glutamine synthetase: LPB68_02170, LPB68_07370.
* Allantoate <=> (S)-Ureidoglycine. Allantoate + H2O <=> (S)-Ureidoglycine + Ammonia + CO2 (R02423, EC 3.5.3.9). Catalysed by allantoate deiminase: LPB68_13765.
* 1,3,7-Trimethyluric acid <=> 3,6,8-Trimethylallantoin. 1,3,7-Trimethyluric acid + Oxygen + 2 H2O <=> 3,6,8-Trimethylallantoin + CO2 + Hydrogen peroxide (R07981, EC 1.7.3.3). Catalysed by urate oxidase / 2-oxo-4-hydroxy-4-carboxy-5-ureidoimidazoline decarboxylase: LPB68_13750.
* Acrylic acid <=> Acrylamide. Acrylic acid + Ammonia <=> Acrylamide + H2O (R05551, EC 3.5.1.4). Catalysed by amidase: LPB68_01250, LPB68_05595, LPB68_05850, LPB68_13690.
* 3'-Phosphoadenylyl sulfate <=> Adenylyl sulfate. 3'-Phosphoadenylyl sulfate + H2O <=> Adenylyl sulfate + Orthophosphate (R00508, EC 3.1.3.7). Catalysed by bifunctional oligoribonuclease and PAP phosphatase NrnA: LPB68_20070.
* O-Succinyl-L-homoserine + Hydrogen sulfide <=> L-Homocysteine + Succinate (R01288, EC 2.5.1.48). Catalysed by cystathionine gamma-synthase: LPB68_07440.
* Thiosulfate <=> Sulfite. Thiosulfate + Cyanide ion <=> Sulfite + Thiocyanate (R01931, EC 2.8.1.1). Catalysed by thiosulfate/3-mercaptopyruvate sulfurtransferase: LPB68_21130.
* D-Glucose 1-phosphate <=> UDP-glucose. UTP + D-Glucose 1-phosphate <=> Diphosphate + UDP-glucose (R00289, EC 2.7.7.9). Catalysed by UTP--glucose-1-phosphate uridylyltransferase: LPB68_08815, LPB68_10950, LPB68_14450.
* UDP-glucose <=> UDP-glucuronate. UDP-glucose + H2O + 2 NAD+ <=> UDP-glucuronate + 2 NADH + 2 H+ (R00286, EC 1.1.1.22). Catalysed by UDPglucose 6-dehydrogenase: LPB68_06825, LPB68_08805, LPB68_14245.
* Ethanol <=> Acetaldehyde. Ethanol + NADP+ <=> Acetaldehyde + NADPH + H+ (R00746, EC 1.1.1.2). Catalysed by alcohol dehydrogenase (NADP+): LPB68_00915.
* Ethanol <=> Acetaldehyde. Ethanol + NAD+ <=> Acetaldehyde + NADH + H+ (R00754, EC 1.1.1.1). Catalysed by S-(hydroxymethyl)glutathione dehydrogenase / alcohol dehydrogenase: LPB68_02290, LPB68_21515; acetaldehyde dehydrogenase / alcohol dehydrogenase: LPB68_04200.
* D-Fructose 1-phosphate <=> Glycerone phosphate. D-Fructose 1-phosphate <=> Glycerone phosphate + D-Glyceraldehyde (R02568, EC 4.1.2.13). Catalysed by fructose-bisphosphate aldolase, class II: LPB68_11405.
* alpha-D-Glucose <=> beta-D-Glucose (R01602, EC 5.1.3.3). Catalysed by aldose 1-epimerase: LPB68_01535.
* beta-D-Glucose <=> beta-D-Glucose 6-phosphate. ATP + beta-D-Glucose <=> ADP + beta-D-Glucose 6-phosphate (R01600, EC 2.7.1.2). Catalysed by glucokinase: LPB68_00565, LPB68_11170.
* alpha-D-Glucose <=> alpha-D-Glucose 6-phosphate. ATP + alpha-D-Glucose <=> ADP + alpha-D-Glucose 6-phosphate (R01786, EC 2.7.1.2). Catalysed by glucokinase: LPB68_00565, LPB68_11170.
* D-Glucose 1-phosphate <=> alpha-D-Glucose 6-phosphate (R00959, EC 5.4.2.2). Catalysed by phosphoglucomutase: LPB68_14030.
* Butanal <=> Butanoyl-CoA. Butanal + CoA + NAD+ <=> Butanoyl-CoA + NADH + H+ (R01172, EC 1.2.1.10). Catalysed by acetaldehyde dehydrogenase / alcohol dehydrogenase: LPB68_04200.
* Butanoyl-CoA <=> Crotonoyl-CoA. Butanoyl-CoA + NAD+ <=> Crotonoyl-CoA + NADH + H+ (R01171, EC 1.3.1.44). Catalysed by enoyl-[acyl-carrier protein] reductase / trans-2-enoyl-CoA reductase (NAD+): LPB68_20940.
* myo-Inositol <=> 2,4,6/3,5-Pentahydroxycyclohexanone. myo-Inositol + NAD+ <=> 2,4,6/3,5-Pentahydroxycyclohexanone + NADH + H+ (R01183, EC 1.1.1.18). Catalysed by myo-inositol 2-dehydrogenase / D-chiro-inositol 1-dehydrogenase: LPB68_13510.
* D-Glucuronate <=> D-Fructuronate (R01482, EC 5.3.1.12). Catalysed by glucuronate isomerase: LPB68_16235.
* L-Homoserine <=> O-Phospho-L-homoserine. ATP + L-Homoserine <=> ADP + O-Phospho-L-homoserine (R01771, EC 2.7.1.39). Catalysed by homoserine kinase: LPB68_06470.
* O-Phospho-L-homoserine <=> L-Threonine. O-Phospho-L-homoserine + H2O <=> L-Threonine + Orthophosphate (R01466, EC 4.2.3.1). Catalysed by threonine synthase: LPB68_16980.
* L-Homoserine <=> L-Aspartate 4-semialdehyde. L-Homoserine + NAD+ <=> L-Aspartate 4-semialdehyde + NADH + H+ (R01773, EC 1.1.1.3). Catalysed by homoserine dehydrogenase: LPB68_06475.
* L-Homoserine <=> L-Aspartate 4-semialdehyde. L-Homoserine + NADP+ <=> L-Aspartate 4-semialdehyde + NADPH + H+ (R01775, EC 1.1.1.3). Catalysed by homoserine dehydrogenase: LPB68_06475.
* L-Homoserine <=> O-Succinyl-L-homoserine. Succinyl-CoA + L-Homoserine <=> CoA + O-Succinyl-L-homoserine (R01777, EC 2.3.1.46). Catalysed by homoserine O-succinyltransferase/O-acetyltransferase: LPB68_07445.
* Pectin <=> Pectate. Pectin + n H2O <=> n Methanol + Pectate (R02362, EC 3.1.1.11). Catalysed by pectinesterase: LPB68_18200.
* Pectate <=> 4-(4-Deoxy-alpha-D-gluc-4-enuronosyl)-D-galacturonate. Pectate <=> 4-(4-Deoxy-alpha-D-gluc-4-enuronosyl)-D-galacturonate + Pectate (R02361, EC 4.2.2.9). Catalysed by pectate disaccharide-lyase: LPB68_01775.
* L-Rhamnose <=> L-Rhamnulose (R02437, EC 5.3.1.14). Catalysed by L-rhamnose isomerase / sugar isomerase: LPB68_18985.
* L-Rhamnulose <=> L-Rhamnulose 1-phosphate. ATP + L-Rhamnulose <=> ADP + L-Rhamnulose 1-phosphate (R03014, EC 2.7.1.5). Catalysed by rhamnulokinase: LPB68_18990.
* (S)-Lactate <=> Pyruvate. (S)-Lactate + NAD+ <=> Pyruvate + NADH + H+ (R00703, EC 1.1.1.27). Catalysed by L-lactate dehydrogenase: LPB68_07290, LPB68_09755.
* 4-Hydroxyphenylacetate <=> 3,4-Dihydroxyphenylacetate. 4-Hydroxyphenylacetate + Oxygen + NADH + H+ <=> 3,4-Dihydroxyphenylacetate + NAD+ + H2O (R02698, EC 1.14.14.9). Catalysed by 4-hydroxyphenylacetate 3-monooxygenase: LPB68_02885.
* LL-2,6-Diaminoheptanedioate <=> meso-2,6-Diaminoheptanedioate (R02735, EC 5.1.1.7). Catalysed by diaminopimelate epimerase: LPB68_04470.
* meso-2,6-Diaminoheptanedioate <=> L-Lysine. meso-2,6-Diaminoheptanedioate <=> L-Lysine + CO2 (R00451, EC 4.1.1.20). Catalysed by diaminopimelate decarboxylase: LPB68_03820.
* D-Allose 6-phosphate <=> D-Allulose 6-phosphate (R09030, EC 5.3.1.6). Catalysed by ribose 5-phosphate isomerase B: LPB68_13905.
* 7-Methyl-3-oxo-6-octenoyl-CoA <=> 5-Methylhex-4-enoyl-CoA + Acetyl-CoA. 7-Methyl-3-oxo-6-octenoyl-CoA + CoA <=> 5-Methylhex-4-enoyl-CoA + Acetyl-CoA (R08091, EC 2.3.1.16). Catalysed by acetyl-CoA acyltransferase: LPB68_06010.
* 5-Methyl-3-oxo-4-hexenoyl-CoA <=> 3-Methylcrotonyl-CoA. 5-Methyl-3-oxo-4-hexenoyl-CoA + CoA <=> 3-Methylcrotonyl-CoA + Acetyl-CoA (R08095, EC 2.3.1.16). Catalysed by acetyl-CoA acyltransferase: LPB68_06010.
* O-Phospho-L-serine <=> 3-Phosphonooxypyruvate. O-Phospho-L-serine + 2-Oxoglutarate <=> 3-Phosphonooxypyruvate + L-Glutamate (R04173, EC 2.6.1.52). Catalysed by phosphoserine aminotransferase: LPB68_07365.
* 2,3,4,5-Tetrahydrodipicolinate <=> (2S,4S)-4-Hydroxy-2,3,4,5-tetrahydrodipicolinate. 2,3,4,5-Tetrahydrodipicolinate + NAD+ + H2O <=> (2S,4S)-4-Hydroxy-2,3,4,5-tetrahydrodipicolinate + NADH + H+ (R04198, EC 1.17.1.8). Catalysed by 4-hydroxy-tetrahydrodipicolinate reductase: LPB68_03285.
* 2,3,4,5-Tetrahydrodipicolinate <=> (2S,4S)-4-Hydroxy-2,3,4,5-tetrahydrodipicolinate. 2,3,4,5-Tetrahydrodipicolinate + NADP+ + H2O <=> (2S,4S)-4-Hydroxy-2,3,4,5-tetrahydrodipicolinate + NADPH + H+ (R04199, EC 1.17.1.8). Catalysed by 4-hydroxy-tetrahydrodipicolinate reductase: LPB68_03285.
* N-Succinyl-LL-2,6-diaminoheptanedioate <=> N-Succinyl-2-L-amino-6-oxoheptanedioate. N-Succinyl-LL-2,6-diaminoheptanedioate + 2-Oxoglutarate <=> N-Succinyl-2-L-amino-6-oxoheptanedioate + L-Glutamate (R04475, EC 2.6.1.17). Catalysed by acetylornithine/N-succinyldiaminopimelate aminotransferase: LPB68_14300.
* 3-Sulfocatechol <=> 2-Hydroxymuconate. 3-Sulfocatechol + Oxygen + H2O <=> 2-Hydroxymuconate + Sulfite (R07795, EC 1.13.11.2). Catalysed by catechol 2,3-dioxygenase: LPB68_12795.
* Chloroacetaldehyde <=> Chloroacetic acid. Chloroacetaldehyde + NAD+ + H2O <=> Chloroacetic acid + NADH + H+ (R05286, EC 1.2.1.3). Catalysed by aldehyde dehydrogenase (NAD+): LPB68_01350.
* Chloroacetic acid <=> Glycolate. Chloroacetic acid + H2O <=> Glycolate + Hydrochloric acid (R05287, EC 3.8.1.2). Catalysed by 2-haloacid dehalogenase: LPB68_15230.
* trans-3-Chloro-2-propene-1-ol <=> trans-3-Chloroallyl aldehyde. trans-3-Chloro-2-propene-1-ol + NAD+ <=> trans-3-Chloroallyl aldehyde + NADH + H+ (R05233, EC 1.1.1.1). Catalysed by S-(hydroxymethyl)glutathione dehydrogenase / alcohol dehydrogenase: LPB68_02290, LPB68_21515; acetaldehyde dehydrogenase / alcohol dehydrogenase: LPB68_04200.
* trans-3-Chloroallyl aldehyde <=> trans-3-Chloroacrylic acid. trans-3-Chloroallyl aldehyde + H2O <=> trans-3-Chloroacrylic acid + 2 H+ (R05237, EC 1.2.1.3). Catalysed by aldehyde dehydrogenase (NAD+): LPB68_01350.
* cis-3-Chloro-2-propene-1-ol <=> cis-3-Chloroallyl aldehyde. cis-3-Chloro-2-propene-1-ol + NAD+ <=> cis-3-Chloroallyl aldehyde + NADH + H+ (R05234, EC 1.1.1.1). Catalysed by S-(hydroxymethyl)glutathione dehydrogenase / alcohol dehydrogenase: LPB68_02290, LPB68_21515; acetaldehyde dehydrogenase / alcohol dehydrogenase: LPB68_04200.
* cis-3-Chloroallyl aldehyde <=> cis-3-Chloroacrylic acid. cis-3-Chloroallyl aldehyde + H2O <=> cis-3-Chloroacrylic acid + 2 H+ (R05238, EC 1.2.1.3). Catalysed by aldehyde dehydrogenase (NAD+): LPB68_01350.
* 3-Vinylcatechol <=> 2-Hydroxy-6-oxoocta-2,4,7-trienoate. 3-Vinylcatechol + Oxygen <=> 2-Hydroxy-6-oxoocta-2,4,7-trienoate (R05404, EC 1.13.11.2). Catalysed by catechol 2,3-dioxygenase: LPB68_12795.
* Benzoylacetyl-CoA <=> Benzoyl-CoA. Benzoylacetyl-CoA + CoA <=> Benzoyl-CoA + Acetyl-CoA (R05506, EC 2.3.1.16). Catalysed by acetyl-CoA acyltransferase: LPB68_06010.
* 4-Chlorocatechol <=> 5-Chloro-2-hydroxymuconic semialdehyde. 4-Chlorocatechol + Oxygen <=> 5-Chloro-2-hydroxymuconic semialdehyde (R05406, EC 1.13.11.2). Catalysed by catechol 2,3-dioxygenase: LPB68_12795.
* Urea-1-carboxylate <=> CO2. Urea-1-carboxylate + H2O <=> 2 CO2 + 2 Ammonia (R00005, EC 3.5.1.54). Catalysed by allophanate hydrolase: LPB68_01880.
* D-Mannonate <=> 2-Dehydro-3-deoxy-D-gluconate. D-Mannonate <=> 2-Dehydro-3-deoxy-D-gluconate + H2O (R05606, EC 4.2.1.8). Catalysed by mannonate dehydratase: LPB68_07265.
* 1-Hydroxymethylnaphthalene <=> 1-Naphthaldehyde. 1-Hydroxymethylnaphthalene + NAD+ <=> 1-Naphthaldehyde + NADH + H+ (R06917, EC 1.1.1.1). Catalysed by S-(hydroxymethyl)glutathione dehydrogenase / alcohol dehydrogenase: LPB68_02290, LPB68_21515; acetaldehyde dehydrogenase / alcohol dehydrogenase: LPB68_04200.
* (2-Naphthyl)methanol <=> 2-Naphthaldehyde. (2-Naphthyl)methanol + NAD+ <=> 2-Naphthaldehyde + NADH + H+ (R06927, EC 1.1.1.1). Catalysed by S-(hydroxymethyl)glutathione dehydrogenase / alcohol dehydrogenase: LPB68_02290, LPB68_21515; acetaldehyde dehydrogenase / alcohol dehydrogenase: LPB68_04200.
* 2-Phenylacetamide <=> Phenylacetic acid. 2-Phenylacetamide + H2O <=> Phenylacetic acid + Ammonia (R02540, EC 3.5.1.4). Catalysed by amidase: LPB68_01250, LPB68_05595, LPB68_05850, LPB68_13690.
* Benzamide <=> Benzoate. Benzamide + H2O <=> Benzoate + Ammonia (R05590, EC 3.5.1.4). Catalysed by amidase: LPB68_01250, LPB68_05595, LPB68_05850, LPB68_13690.
* 2,4-Diamino-6-nitrotoluene <=> 2,4-Diamino-6-hydroxylaminotoluene (R08034, EC 1.2.7.1). Catalysed by pyruvate ferredoxin oxidoreductase alpha subunit: LPB68_20285; pyruvate ferredoxin oxidoreductase gamma subunit: LPB68_20280.
* 1D-chiro-Inositol <=> 1-Keto-D-chiro-inositol. 1D-chiro-Inositol + NAD+ <=> 1-Keto-D-chiro-inositol + NADH + H+ (R09951, EC 1.1.1.369). Catalysed by myo-inositol 2-dehydrogenase / D-chiro-inositol 1-dehydrogenase: LPB68_13510.
* Methanesulfonic acid <=> Sulfite. Methanesulfonic acid + Reduced FMN + Oxygen <=> FMN + Sulfite + H2O + Formaldehyde (R10206, EC 1.14.14.34, 1.14.14.5). Catalysed by FMN reductase: LPB68_09680, LPB68_13185.
* 3,24-Dioxocholest-4-en-26-oyl-CoA <=> 3-Oxochol-4-en-24-oyl-CoA. 3,24-Dioxocholest-4-en-26-oyl-CoA + CoA <=> 3-Oxochol-4-en-24-oyl-CoA + Propanoyl-CoA (R13467, EC 2.3.1.16). Catalysed by acetyl-CoA acyltransferase: LPB68_06010.
* 3,22-Dioxochol-4-en-24-oyl-CoA <=> 3-Oxopregnene-20-carboxyl-CoA. 3,22-Dioxochol-4-en-24-oyl-CoA + CoA <=> 3-Oxopregnene-20-carboxyl-CoA + Acetyl-CoA (R13471, EC 2.3.1.16). Catalysed by acetyl-CoA acyltransferase: LPB68_06010.
* 3-[(3aS,4S,5R,7aS)-5-Hydroxy-7a-methyl-1-oxooctahydro-1H-inden-4-yl]-3-oxopropanoyl-CoA <=> (3aS,4S,5R,7aS)-5-Hydroxy-7a-methyl-1-oxooctahydro-1H-indene-4-carboxyl-CoA + Acetyl-CoA. 3-[(3aS,4S,5R,7aS)-5-Hydroxy-7a-methyl-1-oxooctahydro-1H-inden-4-yl]-3-oxopropanoyl-CoA + CoA <=> (3aS,4S,5R,7aS)-5-Hydroxy-7a-methyl-1-oxooctahydro-1H-indene-4-carboxyl-CoA + Acetyl-CoA (R13479, EC 2.3.1.16). Catalysed by acetyl-CoA acyltransferase: LPB68_06010.
* 9-Carboxy-6-methyl-3,7-dioxononanoyl-CoA <=> 7-Carboxy-4-methyl-5-oxoheptanoyl-CoA. 9-Carboxy-6-methyl-3,7-dioxononanoyl-CoA + CoA <=> 7-Carboxy-4-methyl-5-oxoheptanoyl-CoA + Acetyl-CoA (R13483, EC 2.3.1.16). Catalysed by acetyl-CoA acyltransferase: LPB68_06010.
* Carboxyguanidine <=> Urea-1-carboxylate. Carboxyguanidine + H2O <=> Urea-1-carboxylate + Ammonia (R13628, EC 3.5.1.140). Catalysed by carboxyguanidine deiminase: LPB68_01885; carboxyguanidine deiminase: LPB68_01890.

Other genes on the map
* LPB68_15450: 5-dehydro-4-deoxy-D-glucuronate isomerase [K01815; EC 5.3.1.17]

The pathway described above: Microbial metabolism in diverse environments - Paenibacillus crassostreae
KEGG pathway pcx01120

Modules complete in this genome
* Formaldehyde assimilation, ribulose monophosphate pathway (M00345)
* Pentose phosphate pathway (Pentose phosphate cycle) (M00004)
* Pentose phosphate pathway, oxidative phase, glucose-6P => ribulose-5P (M00006)
* Pentose phosphate pathway, non-oxidative phase, fructose-6P => ribose-5P (M00007)
* Galacturonate degradation, bacteria, galacturonate => pyruvate + glyceraldehyde-3P (M00631)
* Phosphate acetyltransferase-acetate kinase pathway, acetyl-CoA => acetate (M00579)
* Pentose phosphate pathway, archaea, fructose-6P => ribose-5P (M00580)
* CAM (Crassulacean acid metabolism), dark (M00168)

Related pathways
* Glycolysis / Gluconeogenesis; Citrate cycle (TCA cycle); Pentose phosphate pathway; Fructose and mannose metabolism; Ascorbate and aldarate metabolism; Purine metabolism; Glycine, serine and threonine metabolism; Lysine biosynthesis; Lysine degradation; Tyrosine metabolism; Phenylalanine metabolism; Chlorocyclohexane and chlorobenzene degradation; Benzoate degradation; Inositol phosphate metabolism; Pyruvate metabolism; Xylene degradation; Chloroalkane and chloroalkene degradation; Naphthalene degradation; Aminobenzoate degradation; Glyoxylate and dicarboxylate metabolism; Nitrotoluene degradation; Styrene degradation; Methane metabolism; Carbon fixation by Calvin cycle; Other carbon fixation pathways; Vitamin B6 metabolism; Nicotinate and nicotinamide metabolism; Pinene, camphor and geraniol degradation; Nitrogen metabolism; Sulfur metabolism
